A KEGG organism pathway
Organism: Bacillus thuringiensis serovar kurstaki HD73 (Prokaryotes > Bacteria > Bacilli > Bacillus)
Projected from a reference pathway through KEGG orthologs, so not all of it need apply to this organism.

[Reaction sequence 1]
Step 1: Acetyl-CoA <=> Acetyl phosphate. Acetyl-CoA + Orthophosphate <=> CoA + Acetyl phosphate (R00230, EC 2.3.1.8). Catalysed by phosphate acetyltransferase: HD73_5800.
Step 2: Acetyl phosphate <=> Acetate. ATP + Acetate <=> ADP + Acetyl phosphate (R00315, EC 2.7.2.1). Catalysed by acetate kinase: HD73_4935.

[Reaction sequence 2 (genes listed for only part of it)]
Step 1: Acetyl-CoA => Pyruvate. 2 Reduced ferredoxin + Acetyl-CoA + CO2 + 2 H+ <=> 2 Oxidized ferredoxin + Pyruvate + CoA (R01196, EC 1.2.7.11). Catalysed by 2-oxoglutarate/2-oxoacid ferredoxin oxidoreductase subunit alpha: HD73_4060; 2-oxoglutarate/2-oxoacid ferredoxin oxidoreductase subunit beta: HD73_4059.
Step 2: Pyruvate => Phosphoenolpyruvate. Reaction R00199 or R00206. No gene is listed for this step.
Step 3: Phosphoenolpyruvate => Oxaloacetate. Reaction R00345. No gene is listed for this step.
- Alternative to steps 2-3: Pyruvate => Oxaloacetate. ATP + Pyruvate + HCO3- <=> ADP + Orthophosphate + Oxaloacetate (R00344, EC 6.4.1.1). Catalysed by pyruvate carboxylase: HD73_4231.
Step 4: Oxaloacetate => (S)-Malate. (S)-Malate + NAD+ <=> Oxaloacetate + NADH + H+ (R00342, EC 1.1.1.37). Catalysed by malate dehydrogenase: HD73_4887.
Step 5: (S)-Malate <=> Fumarate. (S)-Malate <=> Fumarate + H2O (R01082, EC 4.2.1.2). Catalysed by fumarate hydratase, class I: HD73_0553; fumarate hydratase, class II: HD73_1954.
Step 6: Fumarate <=> Succinate. Quinone + Succinate <=> Hydroquinone + Fumarate (R02164, EC 1.3.5.1). Catalysed by succinate dehydrogenase flavoprotein subunit: HD73_4810; succinate dehydrogenase iron-sulfur subunit: HD73_4809; succinate dehydrogenase cytochrome b subunit: HD73_4811.
Step 7: Succinate => Succinyl-CoA. ATP + Succinate + CoA <=> ADP + Orthophosphate + Succinyl-CoA (R00405, EC 6.2.1.5). Catalysed by succinyl-CoA synthetase alpha subunit: HD73_4118; succinyl-CoA synthetase beta subunit: HD73_4119.
Step 8: Succinyl-CoA => 2-Oxoglutarate. 2 Reduced ferredoxin + Succinyl-CoA + CO2 + 2 H+ <=> 2 Oxidized ferredoxin + 2-Oxoglutarate + CoA (R01197, EC 1.2.7.11, 1.2.7.3). Catalysed by 2-oxoglutarate/2-oxoacid ferredoxin oxidoreductase subunit alpha: HD73_4060; 2-oxoglutarate/2-oxoacid ferredoxin oxidoreductase subunit beta: HD73_4059.
Step 9: 2-Oxoglutarate => Isocitrate. Isocitrate + NADP+ <=> 2-Oxoglutarate + CO2 + NADPH + H+ (R00267, EC 1.1.1.42). Catalysed by isocitrate dehydrogenase: HD73_4888.
Step 10: Isocitrate => cis-Aconitate. Isocitrate <=> cis-Aconitate + H2O (R01900, EC 4.2.1.3). Catalysed by aconitate hydratase: HD73_3890.
Step 11: cis-Aconitate => Citrate. Citrate <=> cis-Aconitate + H2O (R01325, EC 4.2.1.3). Catalysed by aconitate hydratase: HD73_3890.
Step 12: Citrate => (3S)-Citryl-CoA. Reaction R01322. No gene is listed for this step.
Step 13: (3S)-Citryl-CoA => Oxaloacetate + Acetyl-CoA. Reaction R00354. No gene is listed for this step.

[Further reactions]
- Acetyl-CoA => Malonyl-CoA. ATP + Acetyl-CoA + HCO3- <=> ADP + Orthophosphate + Malonyl-CoA (R00742, EC 6.4.1.2). Catalysed by acetyl-CoA carboxylase, biotin carboxylase subunit: HD73_3475, HD73_4486; acetyl-CoA carboxylase carboxyl transferase subunit alpha: HD73_4895; acetyl-CoA carboxylase carboxyl transferase subunit beta: HD73_4896; acetyl-CoA carboxylase biotin carboxyl carrier protein: HD73_3474, HD73_4487.
- (S)-Methylmalonyl-CoA => (R)-Methylmalonyl-CoA. (R)-Methylmalonyl-CoA <=> (S)-Methylmalonyl-CoA (R02765, EC 5.1.99.1). Catalysed by methylmalonyl-CoA/ethylmalonyl-CoA epimerase: HD73_2077.
- Acetoacetyl-CoA => Acetyl-CoA. 2 Acetyl-CoA <=> CoA + Acetoacetyl-CoA (R00238, EC 2.3.1.9). Catalysed by acetyl-CoA C-acetyltransferase: HD73_3901, HD73_4309, HD73_5751.
- Formate + Tetrahydrofolate => 10-Formyltetrahydrofolate. Tetrahydrofolate + Formate + ATP <=> ADP + Orthophosphate + 10-Formyltetrahydrofolate (R00943, EC 6.3.4.3). Catalysed by formate--tetrahydrofolate ligase: HD73_2353.
- 10-Formyltetrahydrofolate => 5,10-Methenyltetrahydrofolate. 5,10-Methenyltetrahydrofolate + H2O <=> 10-Formyltetrahydrofolate + H+ (R01655, EC 3.5.4.9). Catalysed by methylenetetrahydrofolate dehydrogenase (NADP+) / methenyltetrahydrofolate cyclohydrolase: HD73_4483.
- 5,10-Methenyltetrahydrofolate => 5,10-Methylenetetrahydrofolate. 5,10-Methylenetetrahydrofolate + NADP+ <=> 5,10-Methenyltetrahydrofolate + NADPH (R01220, EC 1.5.1.5). Catalysed by methylenetetrahydrofolate dehydrogenase (NADP+) / methenyltetrahydrofolate cyclohydrolase: HD73_4483.
- Acetate => Acetyl-CoA. ATP + Acetate + CoA <=> AMP + Diphosphate + Acetyl-CoA (R00235, EC 6.2.1.1). Catalysed by acetyl-CoA synthetase: HD73_3470, HD73_4943, HD73_4965.

The pathway described above: Carbon fixation pathways in prokaryotes - Bacillus thuringiensis serovar kurstaki HD73
KEGG pathway btt00720
Class: Metabolism > Energy metabolism

[Modules complete in this genome]
- Phosphate acetyltransferase-acetate kinase pathway, acetyl-CoA => acetate (M00579)
